One subsystem of Subdoligranulum_variabile_DSM_15176_kbase_refined (hzauzqy/Exogenous-Nutrients), a genome-scale metabolic model of Subdoligranulum variabile DSM 15176: 4 reactions and 3 genes.

- Adenine + 5-Phospho-alpha-D-ribose 1-diphosphate => AMP + Diphosphate in the cytosol. Adenine Phosphoribosyltransferase (EC 2.4.2.7, 2.4.2.8), encoded by Subdoligranulum_variabile_DSM_15176.fna_assembly.RAST.CDS.1729.
- Guanine + 5-Phospho-alpha-D-ribose 1-diphosphate => GMP + Diphosphate in the cytosol. Guanine Phosphoribosyltransferase (EC 2.4.2.22, 2.4.2.7, 2.4.2.8), encoded by Subdoligranulum_variabile_DSM_15176.fna_assembly.RAST.CDS.1873.
- Hypoxanthine + 5-Phospho-alpha-D-ribose 1-diphosphate => IMP + Diphosphate in the cytosol. Hypoxanthine Phosphoribosyltransferase (Hypoxanthine) (EC 2.4.2.8), encoded by Subdoligranulum_variabile_DSM_15176.fna_assembly.RAST.CDS.1873.
- 5-Phospho-alpha-D-ribose 1-diphosphate + uracil => Diphosphate + UMP in the cytosol. uracil phosphoribosyltransferase (EC 2.4.2.9), encoded by Subdoligranulum_variabile_DSM_15176.fna_assembly.RAST.CDS.1353.

Genes: Subdoligranulum_variabile_DSM_15176.fna_assembly.RAST.CDS.1729, Subdoligranulum_variabile_DSM_15176.fna_assembly.RAST.CDS.1873, Subdoligranulum_variabile_DSM_15176.fna_assembly.RAST.CDS.1353

Subsystem: Nucleotide salvage pathway